Path2Models BMID000000141069: Phenylalanine metabolism
Organism: Salmonella enterica subsp. arizonae serovar 62:z4,z23:- str. RSK2980
13 reactions and 17 genes.
The model assigns no subsystems; reactions are grouped by the KEGG pathway of their KEGG reaction, so a group may be only a fragment of its pathway. Arrows are two-way because the pipeline did not curate directions.

1. L-Phenylalanine:2-oxoglutarate aminotransferase (MNXR32168_i), EC 2.6.1.1, 2.6.1.24, 2.6.1.42, 2.6.1.5, 2.6.1.57, 2.6.1.58, 2.6.1.60, 2.6.1.7, 2.6.1.9
   2-oxoglutarate + L-phenylalanine <-> keto-phenylpyruvate + L-glutamate  (intracellular)
   Genes: SARI_03430 or SARI_00811 or SARI_01962 or MetaCyc_GH9O_2512_MONOMER or MetaCyc_GH9O_5222_MONOMER
   KEGG R00694

2. D-phenylalanine:acceptor oxidoreductase (deaminating) (MNXR59246_i), EC 1.4.99.1
   H2O + D-phenylalanine zwitterion + an oxidized electron acceptor <-> NH4(+) + keto-phenylpyruvate + AH2  (intracellular)
   Genes: SARI_01136
   KEGG R01374

3. L-phenylalanine:NAD+ oxidoreductase (deaminating) (MNXR7121_i), EC 1.4.1.20, 1.4.1.9
   H2O + NAD(+) + L-phenylalanine <-> H(+) + NADH(2-) + NH4(+) + keto-phenylpyruvate  (intracellular)
   Genes: SARI_00811 or SARI_01962 or SARI_03430
   KEGG R00688

4. Phenylacetaldehyde:NAD+ oxidoreductase (MNXR652_i), EC 1.2.1.39, 1.2.1.5
   H2O + phenylacetaldehyde + NAD(+) <-> 2 H(+) + NADH(2-) + phenylacetate  (intracellular)
   Genes: SARI_04502
   KEGG R02536

5. acetaldehyde:NAD+ oxidoreductase (CoA-acetylating) (MNXR353_i), EC 1.2.1.10
   H(+) + NADH(2-) + acetyl-CoA(4-) <-> CoA + acetaldehyde + NAD(+)  (intracellular)
   Genes: SARI_00421 or SARI_01204 or MetaCyc_GH9O_1491_MONOMER
   KEGG R00228

6. (S)-3-hydroxyacyl-CoA:NAD+ oxidoreductase (MNXR60328_i), EC 1.1.1.157, 1.1.1.35
   H(+) + NADH(2-) + 3-oxoadipyl-CoA(5-) <-> 3-hydroxyadipyl-CoA + NAD(+)  (intracellular)
   Genes: SARI_00511 or SARI_03676
   KEGG R06941

7. (3S)-3-hydroxyacyl-CoA hydro-lyase (MNXR60329_i), EC 4.2.1.17
   H2O + 2,3-didehydroadipoyl-CoA <-> 3-hydroxyadipyl-CoA  (intracellular)
   Genes: SARI_00511 or SARI_03676
   KEGG R06942

8. Phenylethylalcohol:NAD+ oxidoreductase (MNXR15084_i), EC 1.1.1.1, 1.1.1.90
   H(+) + NADH(2-) + phenylacetaldehyde <-> 2-phenylethanol + NAD(+)  (intracellular)
   Genes: MetaCyc_GH9O_1491_MONOMER or MetaCyc_GH9O_1728_MONOMER or MetaCyc_GH9O_2684_MONOMER
   KEGG R02611

9. Aldehyde:NADP+ oxidoreductase (MNXR653_i), EC 1.2.1.39, 1.2.1.5
   H2O + phenylacetaldehyde + NADP(+) <-> H(+) + H(+) + phenylacetate + NADPH  (intracellular)
   Genes: SARI_04502
   KEGG R02537

10. L-Phenylalanine:oxygen oxidoreductase (deaminating) (MNXR10200_i), EC 1.4.3.2
   H2O + dioxygen + L-phenylalanine <-> NH4(+) + keto-phenylpyruvate + hydrogen peroxide  (intracellular)
   Genes: SARI_00811 or SARI_01962 or SARI_03430
   KEGG R00689

11. L-phenylalanine:pyruvate aminotransferase (MNXR8072_i), EC 2.6.1.58
   pyruvate + L-phenylalanine <-> keto-phenylpyruvate + L-alanine zwitterion  (intracellular)
   Genes: SARI_00811 or SARI_01962 or SARI_03430
   KEGG R00692

12. L-Phenylalanine:oxygen 2-oxidoreductase (decarboxylating) (MNXR59176_i), EC 1.11.1.21, 1.11.1.7
   dioxygen + L-phenylalanine <-> CO(2) + 2-phenylacetamide  (intracellular)
   Genes: SARI_03550
   KEGG R00698

13. Succinyl-CoA:acetyl-CoA C-acyltransferase (MNXR209_i), EC 2.3.1.-, 2.3.1.16, 2.3.1.174
   CoA + 3-oxoadipyl-CoA(5-) <-> acetyl-CoA(4-) + succinyl-CoA(5-)  (intracellular)
   Genes: SARI_00510 or SARI_03677
   KEGG R00829